One subsystem of 1950381.0 (lanl/friendlyNets), a genome-scale metabolic model of Bacteroidales bacterium UBA1180: 54 reactions and 32 genes.
The model file names no subsystems; reactions are grouped by the subsystem or pathway that their identifiers have in BiGG, VMH, KEGG or MetaCyc, so a group may be only a fragment of its pathway.

reaction | equation | compartment | EC | gene rule | PMID
XTP pyrophosphohydrolase | XTP + H2O => XMP + PPi + 2 H+ | cytosol | 3.6.1.-, 3.6.1.19, 3.6.1.66 | MDA3824083.1 | -
Xanthosine-5'-phosphate:L-glutamine amido-ligase (AMP-forming) | H2O + ATP + L-Glutamine + XMP => PPi + AMP + L-Glutamate + 3 H+ + GMP | cytosol | 6.3.5.2 | MDA3822037.1 or MDA3822899.1 or MDA3822037.1 or MDA3822899.1 | -
Guanosine 5'-monophosphate phosphohydrolase | GMP + H2O => Guanosine + Phosphate | cytosol | 3.1.3.5 | MDA3823972.1 or MDA3823468.1 | -
guanosine:phosphate alpha-D-ribosyltransferase | Phosphate + Guanosine <=> Guanine + Ribose 1-phosphate | cytosol | 2.4.2.1, 2.4.2.15 | MDA3821671.1 | -
GMP:diphosphate 5-phospho-alpha-D-ribosyltransferase | PRPP + Guanine => PPi + H+ + GMP | cytosol | 2.4.2.22, 2.4.2.7, 2.4.2.8 | MDA3822786.1 | -
ATP:GMP phosphotransferase | ATP + H+ + GMP => ADP + GDP | cytosol | 2.7.4.8 | - | -
Deoxyguanosine:orthophosphate ribosyltransferase | Phosphate + Deoxyguanosine <=> Guanine + deoxyribose-1-phosphate | cytosol | 2.4.2.1, 2.4.2.4 | MDA3821671.1 | -
Guanosine ribohydrolase | H2O + Guanosine <=> D-Ribose + Guanine | cytosol | 3.2.2.1, 3.2.2.8 | MDA3822269.1 | -
Xanthosine ribohydrolase | Xanthosine + H2O <=> D-Ribose + XAN | cytosol | 3.2.2.1, 3.2.2.8 | MDA3822269.1 | -
Inosine ribohydrolase | H2O + Inosine <=> D-Ribose + HYXN | cytosol | 3.2.2.1, 3.2.2.2, 3.2.2.8 | MDA3822269.1 | -
IMP:diphosphate phospho-D-ribosyltransferase | PRPP + HYXN => IMP + PPi + H+ | cytosol | 2.4.2.8 | MDA3822786.1 | -
IMP:L-aspartate ligase (GDP-forming) | GTP + L-Aspartate + IMP => Adenylosuccinate + Phosphate + GDP + 2 H+ | cytosol | 6.3.4.4 | MDA3822225.1 | -
Inosine 5'-monophosphate phosphohydrolase | H2O + IMP => Phosphate + Inosine | cytosol | 3.1.3.5, 3.1.3.99 | MDA3823468.1 or MDA3823972.1 | -
inosine:phosphate alpha-D-ribosyltransferase | Phosphate + Inosine <=> Ribose 1-phosphate + HYXN | cytosol | 2.4.2.1, 2.4.2.15 | MDA3821671.1 | -
Deoxyinosine:orthophosphate ribosyltransferase | Phosphate + Deoxyinosine <=> HYXN + deoxyribose-1-phosphate | cytosol | 2.4.2.1, 2.4.2.4 | MDA3821671.1 | -
Deoxyadenosine:orthophosphate ribosyltransferase | Phosphate + Deoxyadenosine <=> deoxyribose-1-phosphate + Adenine | cytosol | 2.4.2.1 | MDA3821671.1 | -
Adenine aminohydrolase | Adenine + H2O + H+ => NH3 + HYXN | cytosol | 3.5.4.2 | MDA3822086.1 | -
AMP phosphoribohydrolase | H2O + AMP <=> ribose-5-phosphate + Adenine | cytosol | 3.2.2.4 | MDA3823415.1 | -
Adenosine:phosphate alpha-D-ribosyltransferase | Phosphate + Adenosine <=> Adenine + Ribose 1-phosphate | cytosol | 2.4.2.1 | MDA3821671.1 | -
Xanthosine:orthophosphate ribosyltransferase | Phosphate + Xanthosine <=> XAN + Ribose 1-phosphate | cytosol | 2.4.2.-, 2.4.2.1 | MDA3821671.1 | -
IMP 1,2-hydrolase (decyclizing) | H2O + IMP <=> FAICAR | cytosol | 2.1.2.3, 3.5.4.10 | MDA3822959.1 or MDA3821642.1 | -
10-Formyltetrahydrofolate:5'-phosphoribosyl-5-amino-4-imidazolecarboxamide formyltransferase | AICAR + 10-Formyltetrahydrofolate <=> Tetrahydrofolate + FAICAR | cytosol | 2.1.2.3 | MDA3821642.1 | -
10-Formyltetrahydrofolate:5'-phosphoribosylglycinamide formyltransferase | 10-Formyltetrahydrofolate + GAR <=> H+ + Tetrahydrofolate + N-Formyl-GAR | cytosol | 2.1.2.2 | MDA3823298.1 | -
5'-Phosphoribosylformylglycinamide:L-glutamine amido-ligase (ADP-forming) | H2O + ATP + L-Glutamine + N-Formyl-GAR => ADP + Phosphate + L-Glutamate + H+ + 5'-Phosphoribosylformylglycinamidine | cytosol | 6.3.5.3 | (MDA3821699.1 or MDA3821886.1) and MDA3821699.1 | -
2-(Formamido)-N1-(5-phosphoribosyl)acetamidine cyclo-ligase (ADP-forming) | 5'-Phosphoribosylformylglycinamidine + ATP => AIR + ADP + Phosphate + H+ | cytosol | 6.3.3.1 | MDA3823139.1 | -
ATP:guanosine 5'-phosphotransferase | ATP + Guanosine => ADP + H+ + GMP | cytosol | 2.7.1.73 | - | -
Xanthosine 5'-phosphate phosphohydrolase | H2O + XMP => Phosphate + Xanthosine | cytosol | 3.1.3.5 | MDA3823972.1 or MDA3823468.1 | -
guanosine-3',5'-bis(diphosphate) 3'-diphosphohydrolase | Guanosine 3',5'-bis(diphosphate) + H2O => PPi + GDP | cytosol | 3.1.7.2 | MDA3821890.1 or MDA3823186.1 | -
Inosine 5'-triphosphate pyrophosphohydrolase | ITP + H2O => PPi + 2 H+ + IMP | cytosol | 3.6.1.-, 3.6.1.19, 3.6.1.8 | MDA3824083.1 | -
ATP:AMP phosphotransferase | ATP + AMP + H+ <=> 2 ADP | cytosol | 2.7.4.3 | MDA3822785.1 | -
dGTP:pyruvate 2-O-phosphotransferase | dGTP + Pyruvate <=> dGDP + Phosphoenolpyruvate + H+ | cytosol | 2.7.1.40 | MDA3821695.1 | -
dATP:pyruvate 2-O-phosphotransferase | Pyruvate + dATP <=> Phosphoenolpyruvate + H+ + dADP | cytosol | 2.7.1.40 | MDA3821695.1 | -
ATP:dAMP phosphotransferase | ATP + H+ + dAMP <=> ADP + dADP | cytosol | 2.7.4.11, 2.7.4.3 | MDA3822785.1 | -
5-phosphoribosylamine:diphosphate phospho-alpha-D-ribosyltransferase (glutamate-amidating) | H2O + L-Glutamine + PRPP => 5-Phosphoribosylamine + PPi + L-Glutamate + H+ | cytosol | 2.4.2.14 | MDA3821429.1 or MDA3824214.1 | -
5-Phospho-D-ribosylamine:glycine ligase (ADP-forming) | ATP + Glycine + 5-Phosphoribosylamine => ADP + Phosphate + H+ + GAR | cytosol | 6.3.4.13 | MDA3822183.1 | -
Adenosine 5'-monophosphate phosphohydrolase | H2O + AMP => Phosphate + Adenosine | cytosol | 3.1.3.5 | MDA3823972.1 | -
5-carboxyamino-1-(5-phospho-D-ribosyl)imidazole carboxymutase | 5-phosphoribosyl-5-carboxyaminoimidazole <=> 5'-Phosphoribosyl-4-carboxy-5-aminoimidazole | cytosol | 5.4.99.18 | MDA3822787.1 | -
1-(5-Phosphoribosyl)-5-amino-4-carboxyimidazole:L-aspartate ligase (ADP-forming) | 5'-Phosphoribosyl-4-carboxy-5-aminoimidazole + ATP + L-Aspartate => SAICAR + ADP + Phosphate + H+ | cytosol | 6.3.2.6 | MDA3821585.1 | -
ATP:sulfate adenylyltransferase | ATP + Sulfate => PPi + APS | cytosol | 2.7.7.4 | MDA3821986.1 or MDA3821987.1 | -
GTP:pyruvate 2-O-phosphotransferase | Pyruvate + GTP => GDP + Phosphoenolpyruvate + H+ | cytosol | 2.7.1.40 | MDA3821695.1 | -
ATP:GTP 3'-diphosphotransferase | ATP + GTP => Guanosine 5'-triphosphate,3'-diphosphate + AMP + 2 H+ | cytosol | 2.7.6.5 | MDA3821890.1 or MDA3823186.1 | -
ATP diphosphate-lyase (cyclizing; 3',5'-cyclic-AMP-forming) | ATP => cAMP + PPi + H+ | cytosol | 4.6.1.1 | MDA3823155.1 | -
2'-Deoxyguanosine 5'-triphosphate diphosphohydrolase | H2O + dGTP => PPi + 2 H+ + dGMP | cytosol | 3.6.1.-, 3.6.1.19 | MDA3821588.1 | -
2'-Deoxyguanosine 5'-monophosphate phosphohydrolase | dGMP + H2O => Deoxyguanosine + Phosphate | cytosol | 3.1.3.5 | MDA3823972.1 or MDA3823468.1 | -
ATP:deoxyguanosine 5'-phosphotransferase | ATP + Deoxyguanosine => ADP + H+ + dGMP | cytosol | 2.7.1.113 | MDA3822944.1 and MDA3822944.1 | -
ATP:(d)GMP phosphotransferase | ATP + H+ + dGMP => ADP + dGDP | cytosol | 2.7.4.12, 2.7.4.8 | - | -
GTP diphosphohydrolase (diphosphate-forming) | H2O + GTP => PPi + 2 H+ + GMP | cytosol | 3.6.1.19, 3.6.1.8 | MDA3821588.1 | -
2'-Deoxyguanosine 5'-diphosphate:oxidized-thioredoxin 2'-oxidoreductase | GDP + trdrd => H2O + dGDP + trdox | cytosol | 1.17.4.1 | MDA3822921.1 | -
ATP diphosphohydrolase (diphosphate-forming) | H2O + ATP => PPi + AMP + 2 H+ | cytosol | 3.6.1.8 | MDA3821588.1 | -
2'-Deoxyinosine-5'-triphosphate pyrophosphohydrolase | dITP + H2O => dIMP + PPi + 2 H+ | cytosol | 3.6.1.-, 3.6.1.19 | MDA3824083.1 | -
rxn04457 | 5-Hydroxy-2-oxo-4-ureido-2,5-dihydro-1H-imidazole-5-carboxylate => (R)-Allantoin + CO2 | cytosol | - | - | -
ATP:GDP phosphotransferase | ATP + GDP => ADP + GTP | cytosol | 2.7.4.6 | - | -
ATP:deoxyadenosine 5'-phosphotransferase | ATP + Deoxyadenosine => dAMP + ADP + H+ | cytosol | 2.7.1.76 | MDA3822944.1 and MDA3822944.1 | -
2'-Deoxyadenosine 5'-monophosphate phosphohydrolase | H2O + dAMP => Phosphate + Deoxyadenosine | cytosol | 3.1.3.5 | MDA3823972.1 or MDA3823468.1 | -

Subsystem: Purine metabolism